L-leucine degradation V (oxidative Stickland reaction) in an organism or community that the file does not name
Subsystem of AOryzifermentans (Anna-cell/mimeco), a genome-scale metabolic model of an organism or community that the file does not name. It holds 3 reactions and 1 gene.

reaction | equation | compartment | EC | gene rule | PMID
rxn00806_c0: L-Leucine:2-oxoglutarate aminotransferase | 2-Oxoglutarate + L-Leucine <-> L-Glutamate + 4MOP | cytosol | 2.6.1.42 | WP_162870690.1 | -
rxn00903_c0: L-Valine:2-oxoglutarate aminotransferase | 2-Oxoglutarate + L-Valine <-> L-Glutamate + 3-Methyl-2-oxobutanoate | cytosol | 2.6.1.42 | WP_162870690.1 | -
rxn01575_c0: L-Isoleucine:2-oxoglutarate aminotransferase | 2-Oxoglutarate + L-Isoleucine <-> L-Glutamate + 3MOP | cytosol | 2.6.1.42 | WP_162870690.1 | -